A KEGG organism pathway
Organism: Ursus arctos (brown bear) (Eukaryotes > Animals > Mammals > Carnivora)
Projected from a reference pathway through KEGG orthologs, so not all of it need apply to this organism.

## Reaction sequence 1
1. beta-D-Glucose 6-phosphate <=> D-Glucono-1,5-lactone 6-phosphate. beta-D-Glucose 6-phosphate + NADP+ <=> D-Glucono-1,5-lactone 6-phosphate + NADPH + H+ (R02736, EC 1.1.1.363, 1.1.1.49). Catalysed by glucose-6-phosphate 1-dehydrogenase: G6PD (113245486), G6PD (113247831). Alternatively: beta-D-Glucose 6-phosphate + NAD+ <=> D-Glucono-1,5-lactone 6-phosphate + NADH + H+ (R10907, EC 1.1.1.363). Catalysed by glucose-6-phosphate 1-dehydrogenase: G6PD.
2. D-Glucono-1,5-lactone 6-phosphate <=> 6-Phospho-D-gluconate. D-Glucono-1,5-lactone 6-phosphate + H2O <=> 6-Phospho-D-gluconate (R02035, EC 3.1.1.31). Catalysed by 6-phosphogluconolactonase: PGLS (113256683).
3. 6-Phospho-D-gluconate <=> D-Ribulose 5-phosphate. 6-Phospho-D-gluconate + NADP+ <=> D-Ribulose 5-phosphate + CO2 + NADPH + H+ (R01528, EC 1.1.1.44). Catalysed by 6-phosphogluconate dehydrogenase: PGD (113270522). Alternatively: 6-Phospho-D-gluconate + NAD+ <=> D-Ribulose 5-phosphate + CO2 + NADH + H+ (R10221, EC 1.1.1.343). Catalysed by 6-phosphogluconate dehydrogenase: PGD.

## Reaction sequence 2 (genes listed for only part of it)
1. beta-D-Glucose 6-phosphate <=> D-Glucono-1,5-lactone 6-phosphate. Reaction R02736 (G6PD), as in step 1 of reaction sequence 1. Alternatively: Reaction R10907 (G6PD), as in step 1 of reaction sequence 1.
2. D-Glucono-1,5-lactone 6-phosphate <=> 6-Phospho-D-gluconate. Reaction R02035 (PGLS), as in step 2 of reaction sequence 1.
3. 6-Phospho-D-gluconate <=> D-Ribulose 5-phosphate. Reaction R01528 (PGD), as in step 3 of reaction sequence 1. Alternatively: Reaction R10221 (PGD), as in step 3 of reaction sequence 1.
4. D-Ribulose 5-phosphate <=> D-Xylulose 5-phosphate (R01529, EC 5.1.3.1). Catalysed by ribulose-phosphate 3-epimerase: RPE (113250510).
5. From the product of step 3: D-Ribulose 5-phosphate <=> D-Ribose 5-phosphate. D-Ribose 5-phosphate <=> D-Ribulose 5-phosphate (R01056, EC 5.3.1.6). Catalysed by ribose 5-phosphate isomerase A: RPIA (113242784).
6. D-Ribose 5-phosphate + D-Xylulose 5-phosphate <=> Sedoheptulose 7-phosphate + D-Glyceraldehyde 3-phosphate. Sedoheptulose 7-phosphate + D-Glyceraldehyde 3-phosphate <=> D-Ribose 5-phosphate + D-Xylulose 5-phosphate (R01641, EC 2.2.1.1). Catalysed by transketolase: TKTL2 (113255505), TKT (113256977).
7. Sedoheptulose 7-phosphate + D-Glyceraldehyde 3-phosphate <=> D-Erythrose 4-phosphate + D-Fructose 6-phosphate. Reaction R08575. No gene is listed for this step.
8. D-Erythrose 4-phosphate + D-Xylulose 5-phosphate <=> D-Fructose 6-phosphate + D-Glyceraldehyde 3-phosphate. D-Fructose 6-phosphate + D-Glyceraldehyde 3-phosphate <=> D-Erythrose 4-phosphate + D-Xylulose 5-phosphate (R01067, EC 2.2.1.1). Catalysed by transketolase: TKTL2, TKT.
9. D-Fructose 6-phosphate <=> alpha-D-Glucose 6-phosphate. alpha-D-Glucose 6-phosphate <=> D-Fructose 6-phosphate (R13199, EC 5.3.1.9). Catalysed by glucose-6-phosphate isomerase: GPI (113244741).
10. alpha-D-Glucose 6-phosphate <=> beta-D-Glucose 6-phosphate (R02739, EC 5.3.1.9). Catalysed by glucose-6-phosphate isomerase: GPI.

## Reaction sequence 3 (genes listed for only part of it)
1. CO2 + D-Ribulose 1,5-bisphosphate <=> 3-Phospho-D-glycerate. Reaction R00024. No gene is listed for this step.
2. 3-Phospho-D-glycerate <=> 3-Phospho-D-glyceroyl phosphate. ATP + 3-Phospho-D-glycerate <=> ADP + 3-Phospho-D-glyceroyl phosphate (R01512, EC 2.7.2.3). Catalysed by phosphoglycerate kinase: PGK1 (113242147), PGK2 (113261018).
3. 3-Phospho-D-glyceroyl phosphate <=> D-Glyceraldehyde 3-phosphate. D-Glyceraldehyde 3-phosphate + Orthophosphate + NAD+ <=> 3-Phospho-D-glyceroyl phosphate + NADH + H+ (R01061, EC 1.2.1.12). Catalysed by glyceraldehyde 3-phosphate dehydrogenase (phosphorylating): 113241176, 113255572, GAPDH (113257977), 113262110, 130543483.
4. D-Glyceraldehyde 3-phosphate <=> Glycerone phosphate (R01015, EC 5.3.1.1). Catalysed by triosephosphate isomerase (TIM): TPI1 (113257956).
5. D-Glyceraldehyde 3-phosphate + Glycerone phosphate <=> D-Fructose 1,6-bisphosphate. D-Fructose 1,6-bisphosphate <=> Glycerone phosphate + D-Glyceraldehyde 3-phosphate (R01068, EC 4.1.2.13). Catalysed by fructose-bisphosphate aldolase, class I: ALDOB (113260382), ALDOA (113267652), ALDOC (113269035).
6. D-Fructose 1,6-bisphosphate <=> D-Fructose 6-phosphate. D-Fructose 1,6-bisphosphate + H2O <=> D-Fructose 6-phosphate + Orthophosphate (R00762, EC 3.1.3.11). Catalysed by fructose-1,6-bisphosphatase I: FBP1 (113269785), FBP2 (113269786).
7. D-Fructose 6-phosphate + D-Glyceraldehyde 3-phosphate <=> D-Erythrose 4-phosphate + D-Xylulose 5-phosphate. Reaction R01067 (TKTL2, TKT), as in step 8 of reaction sequence 2.
8. D-Erythrose 4-phosphate + Glycerone phosphate <=> Sedoheptulose 1,7-bisphosphate. Sedoheptulose 1,7-bisphosphate <=> Glycerone phosphate + D-Erythrose 4-phosphate (R01829, EC 4.1.2.13). Catalysed by fructose-bisphosphate aldolase, class I: ALDOB, ALDOA, ALDOC.
9. From the product of step 7: D-Erythrose 4-phosphate + D-Fructose 6-phosphate <=> Sedoheptulose 7-phosphate + D-Glyceraldehyde 3-phosphate. Reaction R08575. No gene is listed for this step.
10. From the product of step 8: Sedoheptulose 1,7-bisphosphate <=> Sedoheptulose 7-phosphate. Reaction R01845. No gene is listed for this step.
11. Sedoheptulose 7-phosphate + D-Glyceraldehyde 3-phosphate <=> D-Ribose 5-phosphate + D-Xylulose 5-phosphate. Reaction R01641 (TKTL2, TKT), as in step 6 of reaction sequence 2.
12. D-Ribose 5-phosphate <=> D-Ribulose 5-phosphate. Reaction R01056 (RPIA), as in step 5 of reaction sequence 2.
13. From the product of step 11: D-Xylulose 5-phosphate <=> D-Ribulose 5-phosphate. Reaction R01529 (RPE), as in step 4 of reaction sequence 2.
14. D-Ribulose 5-phosphate <=> D-Ribulose 1,5-bisphosphate. Reaction R01523. No gene is listed for this step.

## Further reactions
* Acetyl-CoA <=> Malonyl-CoA. ATP + Acetyl-CoA + HCO3- <=> ADP + Orthophosphate + Malonyl-CoA (R00742, EC 6.4.1.2). Catalysed by acetyl-CoA carboxylase / biotin carboxylase 2: ACACB (113267083); acetyl-CoA carboxylase / biotin carboxylase 1: ACACA (113268927).
* 3-Hydroxypropionyl-CoA <=> Propenoyl-CoA. 3-Hydroxypropionyl-CoA <=> Propenoyl-CoA + H2O (R03045, EC 4.2.1.17). Catalysed by enoyl-CoA hydratase: ECHS1 (113252096); enoyl-CoA hydratase / 3-hydroxyacyl-CoA dehydrogenase / 3,2-trans-enoyl-CoA isomerase: EHHADH (113254101); enoyl-CoA hydratase / long-chain 3-hydroxyacyl-CoA dehydrogenase: HADHA (113270772).
* Propanoyl-CoA <=> (S)-Methylmalonyl-CoA. ATP + Propanoyl-CoA + HCO3- <=> ADP + Orthophosphate + (S)-Methylmalonyl-CoA (R01859, EC 6.4.1.3). Catalysed by propionyl-CoA carboxylase alpha subunit: PCCA (113251504); propionyl-CoA carboxylase beta subunit: PCCB (113253970).
* (S)-Methylmalonyl-CoA <=> (R)-Methylmalonyl-CoA. (R)-Methylmalonyl-CoA <=> (S)-Methylmalonyl-CoA (R02765, EC 5.1.99.1). Catalysed by methylmalonyl-CoA/ethylmalonyl-CoA epimerase: MCEE (113263613).
* (R)-Methylmalonyl-CoA <=> Succinyl-CoA (R00833, EC 5.4.99.2). Catalysed by methylmalonyl-CoA mutase: MMUT (113261210).
* Succinate <=> Fumarate. Quinone + Succinate <=> Hydroquinone + Fumarate (R02164, EC 1.3.5.1). Catalysed by succinate dehydrogenase (ubiquinone) flavoprotein subunit: SDHA (113260769); succinate dehydrogenase (ubiquinone) iron-sulfur subunit: SDHB (113270447); succinate dehydrogenase (ubiquinone) cytochrome b560 subunit: SDHC (113246688).
* Fumarate <=> (S)-Malate. (S)-Malate <=> Fumarate + H2O (R01082, EC 4.2.1.2). Catalysed by fumarate hydratase, class II: FH (113246846).
* Crotonoyl-CoA <=> (S)-3-Hydroxybutanoyl-CoA. (S)-3-Hydroxybutanoyl-CoA <=> Crotonoyl-CoA + H2O (R03026, EC 4.2.1.17). Catalysed by enoyl-CoA hydratase: ECHS1; enoyl-CoA hydratase / 3-hydroxyacyl-CoA dehydrogenase / 3,2-trans-enoyl-CoA isomerase: EHHADH; enoyl-CoA hydratase / long-chain 3-hydroxyacyl-CoA dehydrogenase: HADHA.
* (S)-3-Hydroxybutanoyl-CoA <=> Acetoacetyl-CoA. (S)-3-Hydroxybutanoyl-CoA + NAD+ <=> Acetoacetyl-CoA + NADH + H+ (R01975, EC 1.1.1.35). Catalysed by 3-hydroxyacyl-CoA dehydrogenase: HADH (113255543); enoyl-CoA hydratase / 3-hydroxyacyl-CoA dehydrogenase / 3,2-trans-enoyl-CoA isomerase: EHHADH.
* Acetoacetyl-CoA <=> Acetyl-CoA. 2 Acetyl-CoA <=> CoA + Acetoacetyl-CoA (R00238, EC 2.3.1.9). Catalysed by acetyl-CoA C-acetyltransferase: ACAT2 (113259619), ACAT1 (113260100).
* Pyruvate <=> Oxaloacetate. ATP + Pyruvate + HCO3- <=> ADP + Orthophosphate + Oxaloacetate (R00344, EC 6.4.1.1). Catalysed by pyruvate carboxylase: PC (113244047).
* Oxaloacetate <=> (S)-Malate. (S)-Malate + NAD+ <=> Oxaloacetate + NADH + H+ (R00342, EC 1.1.1.37). Catalysed by malate dehydrogenase: MDH1 (113245054); malate dehydrogenase: MDH2 (113267810).
* 2-Oxoglutarate <=> Isocitrate. Isocitrate + NADP+ <=> 2-Oxoglutarate + CO2 + NADPH + H+ (R00267, EC 1.1.1.42). Catalysed by isocitrate dehydrogenase: IDH1 (113250517), IDH2 (113263704).
* Isocitrate <=> cis-Aconitate. Isocitrate <=> cis-Aconitate + H2O (R01900, EC 4.2.1.3). Catalysed by aconitate hydratase: ACO2 (113241726), ACO1 (113260538).
* cis-Aconitate <=> Citrate. Citrate <=> cis-Aconitate + H2O (R01325, EC 4.2.1.3). Catalysed by aconitate hydratase: ACO2, ACO1.
* Citrate <=> Acetyl-CoA. ATP + Citrate + CoA <=> ADP + Orthophosphate + Acetyl-CoA + Oxaloacetate (R00352, EC 2.3.3.8). Catalysed by ATP citrate (pro-S)-lyase: ACLY (113265439).
* (2S)-Ethylmalonyl-CoA <=> (2R)-Ethylmalonyl-CoA (R09979, EC 5.1.99.1). Catalysed by methylmalonyl-CoA/ethylmalonyl-CoA epimerase: MCEE.
* Oxaloacetate + Acetyl-CoA <=> Citrate. Citrate + CoA <=> Acetyl-CoA + H2O + Oxaloacetate (R00351, EC 2.3.3.1). Catalysed by citrate synthase: CS (113256426).
* Isocitrate <=> Oxalosuccinate. Isocitrate + NADP+ <=> Oxalosuccinate + NADPH + H+ (R01899, EC 1.1.1.42). Catalysed by isocitrate dehydrogenase: IDH1, IDH2.
* Oxalosuccinate <=> 2-Oxoglutarate. Oxalosuccinate <=> 2-Oxoglutarate + CO2 (R00268, EC 1.1.1.42). Catalysed by isocitrate dehydrogenase: IDH1, IDH2.
* 2-Oxoglutarate <=> L-Glutamate. L-Glutamate + NADP+ + H2O <=> 2-Oxoglutarate + Ammonia + NADPH + H+ (R00248, EC 1.4.1.3). Catalysed by glutamate dehydrogenase (NAD(P)+): GLUD1 (113259253).
* Glutaryl-CoA <=> Crotonoyl-CoA. Glutaryl-CoA + Electron-transferring flavoprotein <=> Crotonoyl-CoA + Reduced electron-transferring flavoprotein + CO2 (R02488, EC 1.3.8.6). Catalysed by glutaryl-CoA dehydrogenase: GCDH (113247205).
* L-2-Aminoadipate <=> 2-Oxoadipate. L-2-Aminoadipate + 2-Oxoglutarate <=> 2-Oxoadipate + L-Glutamate (R01939, EC 2.6.1.39). Catalysed by kynurenine/2-aminoadipate aminotransferase: AADAT (113245470).
* Glycine <=> L-Serine. 5,10-Methylenetetrahydrofolate + Glycine + H2O <=> Tetrahydrofolate + L-Serine (R00945, EC 2.1.2.1). Catalysed by glycine hydroxymethyltransferase: SHMT2 (113256389), SHMT1 (113271286).
* L-Serine <=> Hydroxypyruvate. L-Serine + Glyoxylate <=> Hydroxypyruvate + Glycine (R00588, EC 2.6.1.45). Catalysed by alanine-glyoxylate transaminase / serine-glyoxylate transaminase / serine-pyruvate transaminase: AGXT (113249581).
* Hydroxypyruvate <=> D-Glycerate. D-Glycerate + NAD+ <=> Hydroxypyruvate + NADH + H+ (R01388, EC 1.1.1.81). Catalysed by glyoxylate/hydroxypyruvate reductase: GRHPR (113260446).
* D-Glycerate <=> 2-Phospho-D-glycerate. D-Glycerate + ATP <=> 2-Phospho-D-glycerate + ADP (R08572, EC 2.7.1.165). Catalysed by glycerate 2-kinase: GLYCTK (113256948).
* 2-Phospho-D-glycerate <=> Phosphoenolpyruvate. 2-Phospho-D-glycerate <=> Phosphoenolpyruvate + H2O (R00658, EC 4.2.1.11). Catalysed by enolase 1/2/3: ENO2 (113257953), ENO1 (113270547), ENO3 (113271065).
* 5-Carboxy-2-pentenoyl-CoA <=> (3S)-3-Hydroxyadipyl-CoA. 5-Carboxy-2-pentenoyl-CoA + H2O <=> (3S)-3-Hydroxyadipyl-CoA (R06942, EC 4.2.1.17). Catalysed by enoyl-CoA hydratase: ECHS1; enoyl-CoA hydratase / 3-hydroxyacyl-CoA dehydrogenase / 3,2-trans-enoyl-CoA isomerase: EHHADH; enoyl-CoA hydratase / long-chain 3-hydroxyacyl-CoA dehydrogenase: HADHA.
* (3S)-3-Hydroxyadipyl-CoA <=> 3-Oxoadipyl-CoA. (3S)-3-Hydroxyadipyl-CoA + NAD+ <=> 3-Oxoadipyl-CoA + NADH + H+ (R06941, EC 1.1.1.35). Catalysed by 3-hydroxyacyl-CoA dehydrogenase: HADH; enoyl-CoA hydratase / 3-hydroxyacyl-CoA dehydrogenase / 3,2-trans-enoyl-CoA isomerase: EHHADH.
* Oxaloacetate <=> L-Aspartate. L-Aspartate + 2-Oxoglutarate <=> Oxaloacetate + L-Glutamate (R00355, EC 2.6.1.1). Catalysed by aspartate aminotransferase, cytoplasmic: GOT1 (113251814), GOT1L1 (113261997); aspartate aminotransferase, mitochondrial: GOT2 (113252314).
* Pyruvate <=> L-Alanine. L-Alanine + 2-Oxoglutarate <=> Pyruvate + L-Glutamate (R00258, EC 2.6.1.2). Catalysed by alanine transaminase: GPT (113247624), GPT2 (113252205).
* Acetate <=> Acetyl-CoA. ATP + Acetate + CoA <=> AMP + Diphosphate + Acetyl-CoA (R00235, EC 6.2.1.1). Catalysed by acetyl-CoA synthetase: ACSS1 (113247933), ACSS2 (113258525).
* Formate + Tetrahydrofolate <=> 10-Formyltetrahydrofolate. Tetrahydrofolate + Formate + ATP <=> ADP + Orthophosphate + 10-Formyltetrahydrofolate (R00943, EC 6.3.4.3). Catalysed by methylenetetrahydrofolate dehydrogenase (NADP+) / methenyltetrahydrofolate cyclohydrolase / formyltetrahydrofolate synthetase: MTHFD1 (113246307).
* 10-Formyltetrahydrofolate <=> 5,10-Methenyltetrahydrofolate. 5,10-Methenyltetrahydrofolate + H2O <=> 10-Formyltetrahydrofolate + H+ (R01655, EC 3.5.4.9). Catalysed by methylenetetrahydrofolate dehydrogenase (NADP+) / methenyltetrahydrofolate cyclohydrolase / formyltetrahydrofolate synthetase: MTHFD1.
* 5,10-Methenyltetrahydrofolate <=> 5,10-Methylenetetrahydrofolate. 5,10-Methylenetetrahydrofolate + NADP+ <=> 5,10-Methenyltetrahydrofolate + NADPH (R01220, EC 1.5.1.5). Catalysed by methylenetetrahydrofolate dehydrogenase (NADP+) / methenyltetrahydrofolate cyclohydrolase / formyltetrahydrofolate synthetase: MTHFD1.
* (2R)-3-Sulfolactate <=> 3-Sulfopyruvate. (2R)-3-Sulfolactate + NAD+ <=> 3-Sulfopyruvate + NADH + H+ (R07136, EC 1.1.1.37). Catalysed by malate dehydrogenase: MDH1; malate dehydrogenase: MDH2.
* 3-Oxopropanoate <=> Acetyl-CoA. 3-Oxopropanoate + CoA + NAD+ <=> Acetyl-CoA + CO2 + NADH + H+ (R00705, EC 1.2.1.18, 1.2.1.27). Catalysed by malonate-semialdehyde dehydrogenase (acetylating) / methylmalonate-semialdehyde dehydrogenase: ALDH6A1 (113270345).
* 3-Oxopropanoate <=> Acetyl-CoA. 3-Oxopropanoate + CoA + NADP+ <=> Acetyl-CoA + CO2 + NADPH + H+ (R00706, EC 1.2.1.18). Catalysed by malonate-semialdehyde dehydrogenase (acetylating) / methylmalonate-semialdehyde dehydrogenase: ALDH6A1.
* Glycerone <=> Glycerone phosphate. ATP + Glycerone <=> ADP + Glycerone phosphate (R01011, EC 2.7.1.29). Catalysed by triose/dihydroxyacetone kinase / FAD-AMP lyase (cyclizing): TKFC (113246914).
* D-Fructose 6-phosphate <=> D-Fructose 1,6-bisphosphate. ATP + D-Fructose 6-phosphate <=> ADP + D-Fructose 1,6-bisphosphate (R00756, EC 2.7.1.11). Catalysed by 6-phosphofructokinase 1: PFKP (113241114), PFKL (113252099), PFKM (113257678).
* (S)-Malate <=> Pyruvate + CO2. (S)-Malate + NADP+ <=> Pyruvate + CO2 + NADPH + H+ (R00216, EC 1.1.1.40). Catalysed by malate dehydrogenase (oxaloacetate-decarboxylating)(NADP+): ME1 (113261331), ME3 (113269404).
* Sulfate <=> Adenylyl sulfate. ATP + Sulfate <=> Diphosphate + Adenylyl sulfate (R00529, EC 2.7.7.4). Catalysed by 3'-phosphoadenosine 5'-phosphosulfate synthase: PAPSS1 (113255537), PAPSS2 (113258979).
* Adenylyl sulfate <=> 3'-Phosphoadenylyl sulfate. ATP + Adenylyl sulfate <=> ADP + 3'-Phosphoadenylyl sulfate (R00509, EC 2.7.1.25). Catalysed by 3'-phosphoadenosine 5'-phosphosulfate synthase: PAPSS1, PAPSS2.
* Acetaldehyde <=> Acetate. Acetaldehyde + NAD+ + H2O <=> Acetate + NADH + H+ (R00710, EC 1.2.1.3). Catalysed by aldehyde dehydrogenase (NAD+): ALDH16A1 (113243301), ALDH1B1 (113260433), ALDH2 (113266971), ALDH3A2 (113271270); aldehyde dehydrogenase family 9 member A1: ALDH9A1 (113268692); aldehyde dehydrogenase family 7 member A1: ALDH7A1 (113261663).
* Acetaldehyde <=> Acetate. Acetaldehyde + NADP+ + H2O <=> Acetate + NADPH + H+ (R00711, EC 1.2.1.5). Catalysed by aldehyde dehydrogenase (NAD(P)+): ALDH3B1 (113244008), ALDH3B2 (113244012), ALDH3A1 (113271268).
* Ethylene oxide <=> Ethylene glycol. Ethylene oxide + H2O <=> Ethylene glycol (R05842, EC 3.3.2.10). Catalysed by soluble epoxide hydrolase / lipid-phosphate phosphatase: EPHX2 (113269956).
* Glycolate <=> Glyoxylate. Glycolate + NADP+ <=> Glyoxylate + NADPH + H+ (R00465, EC 1.1.1.79). Catalysed by glyoxylate/hydroxypyruvate reductase: GRHPR.
* Glycolate <=> Glyoxylate. Glycolate + Oxygen <=> Glyoxylate + Hydrogen peroxide (R00475, EC 1.1.3.15). Catalysed by (S)-2-hydroxy-acid oxidase: HAO2 (113244363), HAO1 (113258349).
* Succinate <=> Succinyl-CoA. ITP + Succinate + CoA <=> IDP + Orthophosphate + Succinyl-CoA (R00727, EC 6.2.1.4). Catalysed by succinyl-CoA synthetase alpha subunit: SUCLG1 (113243306); succinyl-CoA synthetase beta subunit: SUCLA2 (113251333), SUCLG2 (113257063).
* Fumarate + Acetoacetate <=> 4-Fumarylacetoacetate. Acetoacetate + Fumarate <=> 4-Fumarylacetoacetate + H2O (R01364, EC 3.7.1.2). Catalysed by fumarylacetoacetase: FAH (113263778).
* Pyruvate <=> Phosphoenolpyruvate. ATP + Pyruvate <=> ADP + Phosphoenolpyruvate (R00200, EC 2.7.1.40). Catalysed by pyruvate kinase: PKM (113240937).
* Pyruvate <=> Acetyl-CoA. Pyruvate + CoA + NAD+ <=> Acetyl-CoA + CO2 + NADH + H+ (R00209, EC 1.2.1.104). Catalysed by pyruvate dehydrogenase E1 component subunit alpha: PDHA1 (113242248), PDHA2 (113263025); pyruvate dehydrogenase E1 component subunit beta: PDHB (113257022); dihydrolipoyl dehydrogenase: DLD (113258483); pyruvate dehydrogenase E2 component (dihydrolipoyllysine-residue acetyltransferase): DLAT (113260048).
* Succinate semialdehyde <=> Succinate. Succinate semialdehyde + NAD+ + H2O <=> Succinate + NADH + H+ (R00713, EC 1.2.1.24). Catalysed by succinate-semialdehyde dehydrogenase: ALDH5A1 (113264335).
* Oxaloacetate <=> Phosphoenolpyruvate. GTP + Oxaloacetate <=> GDP + Phosphoenolpyruvate + CO2 (R00431, EC 4.1.1.32). Catalysed by phosphoenolpyruvate carboxykinase (GTP): PCK2 (113246063), PCK1 (113258758).
* Oxaloacetate <=> Phosphoenolpyruvate. ITP + Oxaloacetate <=> IDP + Phosphoenolpyruvate + CO2 (R00726, EC 4.1.1.32). Catalysed by phosphoenolpyruvate carboxykinase (GTP): PCK2, PCK1.
* L-Glutamate <=> 2-Oxoglutarate. L-Glutamate + NAD+ + H2O <=> 2-Oxoglutarate + Ammonia + NADH + H+ (R00243, EC 1.4.1.3). Catalysed by glutamate dehydrogenase (NAD(P)+): GLUD1.
* 2-Oxoglutarate <=> Succinyl-CoA. 2-Oxoglutarate + CoA + NAD+ <=> Succinyl-CoA + CO2 + NADH + H+ (R08549, EC 1.2.1.105). Catalysed by 2-oxoglutarate dehydrogenase E1 component: OGDHL (113243114), OGDH (113257822); dihydrolipoyl dehydrogenase: DLD; 2-oxoglutarate dehydrogenase E2 component (dihydrolipoamide succinyltransferase): DLST (113270325).
* L-Glutamate <=> 4-Aminobutanoate. L-Glutamate <=> 4-Aminobutanoate + CO2 (R00261, EC 4.1.1.15). Catalysed by glutamate decarboxylase: GAD2 (113241322), GAD1 (113250787), 113253470.
* 4-Aminobutanoate <=> Succinate semialdehyde. 4-Aminobutanoate + 2-Oxoglutarate <=> Succinate semialdehyde + L-Glutamate (R01648, EC 2.6.1.19). Catalysed by 4-aminobutyrate aminotransferase / (S)-3-amino-2-methylpropionate transaminase: ABAT (113270819).
* L-Glutamate <=> L-Glutamyl-tRNA(Glu). tRNA(Glu) + L-Glutamate + ATP <=> L-Glutamyl-tRNA(Glu) + Diphosphate + AMP (R05578, EC 6.1.1.17). Catalysed by glutamyl-tRNA synthetase: EARS2 (113267575); bifunctional glutamyl/prolyl-tRNA synthetase: EPRS1 (113268726).
* 5-Aminolevulinate <=> Porphobilinogen. 2 5-Aminolevulinate <=> Porphobilinogen + 2 H2O (R00036, EC 4.2.1.24). Catalysed by porphobilinogen synthase: ALAD (113266319).
* Porphobilinogen <=> Hydroxymethylbilane. 4 Porphobilinogen + H2O <=> Hydroxymethylbilane + 4 Ammonia (R00084, EC 2.5.1.61). Catalysed by hydroxymethylbilane synthase: HMBS (113259975).
* Hydroxymethylbilane <=> Uroporphyrinogen III. Hydroxymethylbilane <=> Uroporphyrinogen III + H2O (R03165, EC 4.2.1.75). Catalysed by uroporphyrinogen-III synthase: UROS (113252048).
* Isocitrate <=> 2-Oxoglutarate. Isocitrate + NAD+ <=> 2-Oxoglutarate + CO2 + NADH + H+ (R00709, EC 1.1.1.41). Catalysed by isocitrate dehydrogenase (NAD+): IDH3B (113258411), IDH3A (113263797), IDH3G (113264916).
* 3-Phospho-D-glycerate <=> 3-Phosphonooxypyruvate. 3-Phospho-D-glycerate + NAD+ <=> 3-Phosphonooxypyruvate + NADH + H+ (R01513, EC 1.1.1.95). Catalysed by D-3-phosphoglycerate dehydrogenase / 2-oxoglutarate reductase: PHGDH (113244360).
* D-Ribose 5-phosphate <=> 5-Phospho-alpha-D-ribose 1-diphosphate. ATP + D-Ribose 5-phosphate <=> AMP + 5-Phospho-alpha-D-ribose 1-diphosphate (R01049, EC 2.7.6.1). Catalysed by ribose-phosphate pyrophosphokinase: PRPS2 (113240731), PRPS1 (113241229), PRPS1L1 (113266377).
* L-Pipecolate <=> (S)-2,3,4,5-Tetrahydropyridine-2-carboxylate. L-Pipecolate + Oxygen <=> (S)-2,3,4,5-Tetrahydropyridine-2-carboxylate + Hydrogen peroxide (R02204, EC 1.5.3.7). Catalysed by sarcosine oxidase / L-pipecolate oxidase: PIPOX (113269058).
* L-2-Aminoadipate 6-semialdehyde <=> L-2-Aminoadipate. L-2-Aminoadipate 6-semialdehyde + NAD+ + H2O <=> L-2-Aminoadipate + NADH + H+ (R03102, EC 1.2.1.31). Catalysed by aldehyde dehydrogenase family 7 member A1: ALDH7A1.
* L-2-Aminoadipate 6-semialdehyde <=> L-2-Aminoadipate. L-2-Aminoadipate 6-semialdehyde + NADP+ + H2O <=> L-2-Aminoadipate + NADPH + H+ (R03103, EC 1.2.1.31). Catalysed by aldehyde dehydrogenase family 7 member A1: ALDH7A1.
* L-Serine <=> 5,10-Methylenetetrahydromethanopterin. L-Serine + 5,6,7,8-Tetrahydromethanopterin <=> 5,10-Methylenetetrahydromethanopterin + Glycine + H2O (R09099, EC 2.1.2.1). Catalysed by glycine hydroxymethyltransferase: SHMT2, SHMT1.
* 2-Phospho-D-glycerate <=> 3-Phospho-D-glycerate (R01518, EC 5.4.2.11). Catalysed by 2,3-bisphosphoglycerate-dependent phosphoglycerate mutase: PGAM1 (113251781), PGAM2 (113257974); bisphosphoglycerate/phosphoglycerate mutase: BPGM (113264369).
* alpha-D-Glucose 6-phosphate <=> beta-D-Fructose 6-phosphate (R02740, EC 5.3.1.9). Catalysed by glucose-6-phosphate isomerase: GPI.
* Homogentisate <=> 4-Maleylacetoacetate. Homogentisate + Oxygen <=> 4-Maleylacetoacetate (R02519, EC 1.13.11.5). Catalysed by homogentisate 1,2-dioxygenase: HGD (113252049).
* 4-Maleylacetoacetate <=> 4-Fumarylacetoacetate (R03181, EC 5.2.1.2). Catalysed by maleylacetoacetate isomerase: GSTZ1 (113270294).
* 3-Fumarylpyruvate <=> Fumarate + Pyruvate. 3-Fumarylpyruvate + H2O <=> Fumarate + Pyruvate (R01085, EC 3.7.1.5). Catalysed by acylpyruvate hydrolase: FAHD1 (113245129).
* Gentisate aldehyde <=> 2,5-Dihydroxybenzoate. 2,5-Dihydroxybenzoate + Hydrogen peroxide <=> Gentisate aldehyde + Oxygen + H2O (R02657, EC 1.2.3.1). Catalysed by aldehyde oxidase: 113250605, AOX1 (113250606), 113250607.
* S-(Hydroxymethyl)glutathione <=> S-Formylglutathione. S-(Hydroxymethyl)glutathione + NAD+ <=> S-Formylglutathione + NADH + H+ (R06983, EC 1.1.1.284). Catalysed by S-(hydroxymethyl)glutathione dehydrogenase / alcohol dehydrogenase: ADH5 (113263121).
* S-Formylglutathione <=> Formate. S-Formylglutathione + H2O <=> Formate + Glutathione (R00527, EC 3.1.2.12). Catalysed by S-formylglutathione hydrolase: ESD (113251339).
* 5-Methyltetrahydrofolate <=> 5,10-Methylenetetrahydrofolate. 5-Methyltetrahydrofolate + NADP+ <=> 5,10-Methylenetetrahydrofolate + NADPH + H+ (R01224, EC 1.5.1.53). Catalysed by methylenetetrahydrofolate reductase (NADPH): MTHFR (113270501).
* D-Gluconic acid <=> 6-Phospho-D-gluconate. ATP + D-Gluconic acid <=> ADP + 6-Phospho-D-gluconate (R01737, EC 2.7.1.12). Catalysed by gluconokinase: IDNK (113269814).
* Xanthine <=> Urate. Xanthine + NAD+ + H2O <=> Urate + NADH + H+ (R02103, EC 1.17.1.4). Catalysed by xanthine dehydrogenase/oxidase: XDH (113240940).
* Urate <=> 5-Hydroxyisourate. Urate + Oxygen + H2O <=> 5-Hydroxyisourate + Hydrogen peroxide (R02106, EC 1.7.3.3). Catalysed by urate oxidase: 113254484.
* 5-Hydroxyisourate <=> 5-Hydroxy-2-oxo-4-ureido-2,5-dihydro-1H-imidazole-5-carboxylate. 5-Hydroxyisourate + H2O <=> 5-Hydroxy-2-oxo-4-ureido-2,5-dihydro-1H-imidazole-5-carboxylate (R06601, EC 3.5.2.17). Catalysed by 5-hydroxyisourate hydrolase: 113252115.
* Ammonia <=> L-Glutamine. ATP + L-Glutamate + Ammonia <=> ADP + Orthophosphate + L-Glutamine (R00253, EC 6.3.1.2). Catalysed by glutamine synthetase: GLUL (113262718).
* 1,3,7-Trimethyluric acid <=> 3,6,8-Trimethylallantoin. 1,3,7-Trimethyluric acid + Oxygen + 2 H2O <=> 3,6,8-Trimethylallantoin + CO2 + Hydrogen peroxide (R07981, EC 1.7.3.3). Catalysed by urate oxidase: 113254484.
* 3'-Phosphoadenylyl sulfate <=> Adenylyl sulfate. 3'-Phosphoadenylyl sulfate + H2O <=> Adenylyl sulfate + Orthophosphate (R00508, EC 3.1.3.7). Catalysed by 3'(2'), 5'-bisphosphate nucleotidase: BPNT1 (113268725); Golgi-resident PAP phosphatase: BPNT2 (113268082).
* Sulfite <=> Sulfate. Sulfite + Oxygen + H2O <=> Sulfate + Hydrogen peroxide (R00533, EC 1.8.3.1). Catalysed by sulfite oxidase: SUOX (113256446).
* Hydrogen sulfide <=> S-Sulfanylglutathione. Hydrogen sulfide + Glutathione + Quinone <=> S-Sulfanylglutathione + Hydroquinone (R11929, EC 1.8.5.8). Catalysed by eukaryotic sulfide quinone oxidoreductase: SQOR (113269573).
* S-Sulfanylglutathione <=> Sulfite. S-Sulfanylglutathione + Oxygen + H2O <=> Glutathione + Sulfite (R08678, EC 1.13.11.18). Catalysed by sulfur dioxygenase: ETHE1 (113243498).
* Methanethiol <=> Hydrogen sulfide. Methanethiol + Oxygen + H2O <=> Hydrogen sulfide + Formaldehyde + Hydrogen peroxide (R01851, EC 1.8.3.4). Catalysed by methanethiol oxidase: SELENBP1 (113246114).
* Thiosulfate <=> Sulfite. Thiosulfate + Cyanide ion <=> Sulfite + Thiocyanate (R01931, EC 2.8.1.1). Catalysed by thiosulfate/3-mercaptopyruvate sulfurtransferase: MPST (113255974), TST (113255975).
* Carbamoyl phosphate <=> Ammonia + CO2. 2 ATP + Ammonia + CO2 + H2O <=> 2 ADP + Orthophosphate + Carbamoyl phosphate (R00149, EC 6.3.4.16). Catalysed by carbamoyl-phosphate synthase (ammonia): CPS1 (113250504).
* D-Glucose 1-phosphate <=> UDP-glucose. UTP + D-Glucose 1-phosphate <=> Diphosphate + UDP-glucose (R00289, EC 2.7.7.9). Catalysed by UTP--glucose-1-phosphate uridylyltransferase: UGP2 (113245016).
* UDP-glucose <=> UDP-glucuronate. UDP-glucose + H2O + 2 NAD+ <=> UDP-glucuronate + 2 NADH + 2 H+ (R00286, EC 1.1.1.22). Catalysed by UDPglucose 6-dehydrogenase: UGDH (113262425).
* O-Phospho-L-serine <=> L-Serine. O-Phospho-L-serine + H2O <=> L-Serine + Orthophosphate (R00582, EC 3.1.3.3). Catalysed by phosphoserine phosphatase: PSPH (113267735).
* Ethanol <=> Acetaldehyde. Ethanol + NADP+ <=> Acetaldehyde + NADPH + H+ (R00746, EC 1.1.1.2). Catalysed by alcohol dehydrogenase (NADP+): AKR1A1 (113254739).
* Ethanol <=> Acetaldehyde. Ethanol + NAD+ <=> Acetaldehyde + NADH + H+ (R00754, EC 1.1.1.1). Catalysed by S-(hydroxymethyl)glutathione dehydrogenase / alcohol dehydrogenase: ADH5.
* D-Fructose <=> D-Fructose 1-phosphate. ATP + D-Fructose <=> ADP + D-Fructose 1-phosphate (R00866, EC 2.7.1.3). Catalysed by ketohexokinase: KHK (113270973).
* D-Fructose 1-phosphate <=> Glycerone phosphate. D-Fructose 1-phosphate <=> Glycerone phosphate + D-Glyceraldehyde (R02568, EC 4.1.2.13). Catalysed by fructose-bisphosphate aldolase, class I: ALDOB, ALDOA, ALDOC.
* alpha-D-Glucose <=> beta-D-Glucose (R01602, EC 5.1.3.3). Catalysed by aldose 1-epimerase: GALM (113241532).
* beta-D-Glucose <=> beta-D-Glucose 6-phosphate. ATP + beta-D-Glucose <=> ADP + beta-D-Glucose 6-phosphate (R01600, EC 2.7.1.1, 2.7.1.2). Catalysed by hexokinase: HK2 (113243430), HKDC1 (113259127), HK1 (113259128), HK3 (113264133); glucokinase: GCK (113257909).
* beta-D-Glucose <=> beta-D-Glucose 6-phosphate. beta-D-Glucose + ADP <=> beta-D-Glucose 6-phosphate + AMP (R09086, EC 2.7.1.147). Catalysed by ADP-dependent glucokinase: ADPGK (113240943).
* alpha-D-Glucose <=> alpha-D-Glucose 6-phosphate. ATP + alpha-D-Glucose <=> ADP + alpha-D-Glucose 6-phosphate (R01786, EC 2.7.1.1, 2.7.1.2). Catalysed by hexokinase: HK2, HKDC1, HK1, HK3; glucokinase: GCK.
* alpha-D-Glucose <=> alpha-D-Glucose 6-phosphate. alpha-D-Glucose + ADP <=> alpha-D-Glucose 6-phosphate + AMP (R09085, EC 2.7.1.147). Catalysed by ADP-dependent glucokinase: ADPGK.
* D-Glucose 1-phosphate <=> alpha-D-Glucose 6-phosphate (R00959, EC 5.4.2.2). Catalysed by phosphoglucomutase: PGM1 (113254583); phosphoglucomutase / phosphopentomutase: PGM2 (113262400).
* Butanoyl-CoA <=> Crotonoyl-CoA. Butanoyl-CoA + FAD <=> FADH2 + Crotonoyl-CoA (R01175, EC 1.3.8.1). Catalysed by butyryl-CoA dehydrogenase: ACADS (113267053).
* Benzoyl phosphate <=> Benzoate. Benzoyl phosphate + H2O <=> Benzoate + Orthophosphate (R01421, EC 3.6.1.7). Catalysed by acylphosphatase: ACYP2 (113245706), ACYP1 (113270321).
* Pyridoxal <=> 4-Pyridoxate. Pyridoxal + Oxygen + H2O <=> 4-Pyridoxate + Hydrogen peroxide (R01709, EC 1.2.3.1). Catalysed by aldehyde oxidase: 113250605, AOX1, 113250607.
* Pyridoxamine <=> Pyridoxal. Pyridoxamine + H2O + Oxygen <=> Pyridoxal + Ammonia + Hydrogen peroxide (R01710, EC 1.4.3.5). Catalysed by pyridoxamine 5'-phosphate oxidase: PNPO (113265563).
* Pyridoxine <=> Pyridoxal. Pyridoxine + Oxygen <=> Pyridoxal + Hydrogen peroxide (R01711, EC 1.4.3.5). Catalysed by pyridoxamine 5'-phosphate oxidase: PNPO.
* L-Threonine <=> Glycine. L-Threonine <=> Glycine + Acetaldehyde (R00751, EC 4.1.2.48). Catalysed by threonine aldolase: 113244568.
* (S)-Lactate <=> Pyruvate. (S)-Lactate + NAD+ <=> Pyruvate + NADH + H+ (R00703, EC 1.1.1.27). Catalysed by L-lactate dehydrogenase: 113251634, 113254570, LDHB (113257807), 113258247, 113259593, 113263400, LDHC (113265123), LDHA (113265126), 113267922.
* 6-Hydroxyhexanoic acid <=> Adipate semialdehyde. 6-Hydroxyhexanoic acid + NADP+ <=> Adipate semialdehyde + NADPH + H+ (R05231, EC 1.1.1.2). Catalysed by alcohol dehydrogenase (NADP+): AKR1A1.
* 3-Hydroxy-3-(4-methylpent-3-en-1-yl)glutaryl-CoA <=> 7-Methyl-3-oxo-6-octenoyl-CoA. 3-Hydroxy-3-(4-methylpent-3-en-1-yl)glutaryl-CoA <=> 7-Methyl-3-oxo-6-octenoyl-CoA + Acetate (R08090, EC 4.1.3.4). Catalysed by hydroxymethylglutaryl-CoA lyase: HMGCLL1 (113261167), HMGCL (113268515).
* 3-Hydroxy-5-methylhex-4-enoyl-CoA <=> 5-Methyl-3-oxo-4-hexenoyl-CoA. 3-Hydroxy-5-methylhex-4-enoyl-CoA + NAD+ <=> 5-Methyl-3-oxo-4-hexenoyl-CoA + NADH + H+ (R08094, EC 1.1.1.35). Catalysed by 3-hydroxyacyl-CoA dehydrogenase: HADH.
* O-Phospho-L-serine <=> 3-Phosphonooxypyruvate. O-Phospho-L-serine + 2-Oxoglutarate <=> 3-Phosphonooxypyruvate + L-Glutamate (R04173, EC 2.6.1.52). Catalysed by phosphoserine aminotransferase: PSAT1 (113269827).
* Protoanemonin <=> cis-Acetylacrylate. Protoanemonin + H2O <=> cis-Acetylacrylate (R05510, EC 3.1.1.45). Catalysed by carboxymethylenebutenolidase: CMBL (113260816).
* cis-4-Carboxymethylenebut-2-en-4-olide <=> 2-Maleylacetate. cis-4-Carboxymethylenebut-2-en-4-olide + H2O <=> 2-Maleylacetate (R03893, EC 3.1.1.45). Catalysed by carboxymethylenebutenolidase: CMBL.
* Chloroacetaldehyde <=> Chloroacetic acid. Chloroacetaldehyde + NAD+ + H2O <=> Chloroacetic acid + NADH + H+ (R05286, EC 1.2.1.3). Catalysed by aldehyde dehydrogenase (NAD+): ALDH16A1, ALDH1B1, ALDH2, ALDH3A2.
* trans-3-Chloro-2-propene-1-ol <=> trans-3-Chloroallyl aldehyde. trans-3-Chloro-2-propene-1-ol + NAD+ <=> trans-3-Chloroallyl aldehyde + NADH + H+ (R05233, EC 1.1.1.1). Catalysed by S-(hydroxymethyl)glutathione dehydrogenase / alcohol dehydrogenase: ADH5.
* trans-3-Chloroallyl aldehyde <=> trans-3-Chloroacrylic acid. trans-3-Chloroallyl aldehyde + H2O <=> trans-3-Chloroacrylic acid + 2 H+ (R05237, EC 1.2.1.3). Catalysed by aldehyde dehydrogenase (NAD+): ALDH16A1, ALDH1B1, ALDH2, ALDH3A2.
* cis-3-Chloro-2-propene-1-ol <=> cis-3-Chloroallyl aldehyde. cis-3-Chloro-2-propene-1-ol + NAD+ <=> cis-3-Chloroallyl aldehyde + NADH + H+ (R05234, EC 1.1.1.1). Catalysed by S-(hydroxymethyl)glutathione dehydrogenase / alcohol dehydrogenase: ADH5.
* cis-3-Chloroallyl aldehyde <=> cis-3-Chloroacrylic acid. cis-3-Chloroallyl aldehyde + H2O <=> cis-3-Chloroacrylic acid + 2 H+ (R05238, EC 1.2.1.3). Catalysed by aldehyde dehydrogenase (NAD+): ALDH16A1, ALDH1B1, ALDH2, ALDH3A2.
* Phenylacetaldehyde <=> Phenylacetic acid. Phenylacetaldehyde + NAD+ + H2O <=> Phenylacetic acid + NADH + H+ (R02536, EC 1.2.1.5). Catalysed by aldehyde dehydrogenase (NAD(P)+): ALDH3B1, ALDH3B2, ALDH3A1.
* Phenylacetaldehyde <=> Phenylacetic acid. Phenylacetaldehyde + NADP+ + H2O <=> Phenylacetic acid + NADPH + H+ (R02537, EC 1.2.1.5). Catalysed by aldehyde dehydrogenase (NAD(P)+): ALDH3B1, ALDH3B2, ALDH3A1.
* cis-2-Chloro-4-carboxymethylenebut-2-en-1,4-olide <=> 2-Chloromaleylacetate. cis-2-Chloro-4-carboxymethylenebut-2-en-1,4-olide + H2O <=> 2-Chloromaleylacetate (R05511, EC 3.1.1.45). Catalysed by carboxymethylenebutenolidase: CMBL.
* trans-4-Carboxymethylenebut-2-en-4-olide <=> 2-Maleylacetate. trans-4-Carboxymethylenebut-2-en-4-olide + H2O <=> 2-Maleylacetate (R06838, EC 3.1.1.45). Catalysed by carboxymethylenebutenolidase: CMBL.
* 2,5-Dichloro-carboxymethylenebut-2-en-4-olide <=> 2,5-Dichloro-4-oxohex-2-enedioate. 2,5-Dichloro-carboxymethylenebut-2-en-4-olide + H2O <=> 2,5-Dichloro-4-oxohex-2-enedioate (R06835, EC 3.1.1.45). Catalysed by carboxymethylenebutenolidase: CMBL.
* 1-Hydroxymethylnaphthalene <=> 1-Naphthaldehyde. 1-Hydroxymethylnaphthalene + NAD+ <=> 1-Naphthaldehyde + NADH + H+ (R06917, EC 1.1.1.1). Catalysed by S-(hydroxymethyl)glutathione dehydrogenase / alcohol dehydrogenase: ADH5.
* (2-Naphthyl)methanol <=> 2-Naphthaldehyde. (2-Naphthyl)methanol + NAD+ <=> 2-Naphthaldehyde + NADH + H+ (R06927, EC 1.1.1.1). Catalysed by S-(hydroxymethyl)glutathione dehydrogenase / alcohol dehydrogenase: ADH5.
* 2,4-Diamino-6-nitrotoluene <=> 4-Acetamido-2-amino-6-nitrotoluene. 2,4-Diamino-6-nitrotoluene + Acetyl-CoA <=> 4-Acetamido-2-amino-6-nitrotoluene + CoA (R08036, EC 2.3.1.5). Catalysed by arylamine N-acetyltransferase: 113245585.
* 5-Fluoromuconolactone <=> 2-Maleylacetate. 5-Fluoromuconolactone + H2O <=> 2-Maleylacetate + Hydrofluoric acid (R08120, EC 3.1.1.45). Catalysed by carboxymethylenebutenolidase: CMBL.
* 4-Fluoromuconolactone <=> 2-Maleylacetate. 4-Fluoromuconolactone + H2O <=> 2-Maleylacetate + Hydrofluoric acid (R08121, EC 3.1.1.45). Catalysed by carboxymethylenebutenolidase: CMBL.
* L-Fucose <=> L-Fucono-1,5-lactone. L-Fucose + NAD+ <=> L-Fucono-1,5-lactone + NADH + H+ (R08926, EC 1.1.1.122). Catalysed by D-threo-aldose 1-dehydrogenase: HSD17B14 (113243331).
* L-Fuconate <=> 2-Dehydro-3-deoxy-L-fuconate. L-Fuconate <=> 2-Dehydro-3-deoxy-L-fuconate + H2O (R03688, EC 4.2.1.68). Catalysed by L-fuconate dehydratase: ENOSF1 (113253259).
* 2,3,5-Trichlorodienelactone <=> 2,3,5-Trichloromaleylacetate. 2,3,5-Trichlorodienelactone + H2O <=> 2,3,5-Trichloromaleylacetate (R09136, EC 3.1.1.45). Catalysed by carboxymethylenebutenolidase: CMBL.
* 3-Chloro-2-methyldienelactone <=> 3-Chloro-2-methylmaleylacetate. 3-Chloro-2-methyldienelactone + H2O <=> 3-Chloro-2-methylmaleylacetate (R09220, EC 3.1.1.45). Catalysed by carboxymethylenebutenolidase: CMBL.
* 2-Chloro-5-methyl-cis-dienelactone <=> 2-Chloro-5-methylmaleylacetate. 2-Chloro-5-methyl-cis-dienelactone + H2O <=> 2-Chloro-5-methylmaleylacetate (R09222, EC 3.1.1.45). Catalysed by carboxymethylenebutenolidase: CMBL.

## Other genes on the map
* AMACR (113260868): alpha-methylacyl-CoA racemase isoform X1 [K01796; EC 5.1.99.4]
* FUOM (113252097): fucose mutarotase isoform X1 [K02431; EC 5.1.3.29]
* PDHX (113265044): dihydrolipoamide dehydrogenase-binding protein of pyruvate dehydrogenase complex [K13997]

Name of this pathway: Microbial metabolism in diverse environments - Ursus arctos (brown bear)
KEGG pathway uah01120
Class: Pathway map

## Modules complete in this genome
* Pentose phosphate pathway, oxidative phase, glucose-6P => ribulose-5P (M00006)
